yli (kcorreia/cobrapy): Starch and sucrose metabolism
Organism: an organism or community that the file does not name
12 reactions.

1. cellobiose glucohydrolase (R0725)
   cellobiose + H2O -> 2 D-glucose  (cytosol)

2. UDP-glucose:glycogen 4-alpha-D-glucosyltransferase (R0726)
   H2O + UDPglucose -> (1,4-alpha-D-Glucosyl)n + H+ + UDP  (cytosol)

3. 1,4-alpha-D-Glucan:1,4-alpha-D-glucan 6-alpha-D-(1,4-alpha-D-glucano)-transferase (R0731)
   (1,4-alpha-D-Glucosyl)n -> Glycogen C6H10O5 + H2O  (cytosol)

4. 1,4-alpha-D-Glucan glucohydrolase (R0728)
   Glycogen C6H10O5 + H2O -> D-glucose  (cytosol)

5. 1,4-alpha-D-Glucan:orthophosphate alpha-D-glucosyltransferase (R0732)
   Glycogen C6H10O5 + Phosphate -> D-Glucose 1-phosphate  (cytosol)

6. 1,4-beta-D-Glucan glucohydrolase (R0735)
   H2O + Cellulose -> D-glucose  (cytosol)

7. UDPglucose:1,3-beta-D-glucan 3-beta-D-glucosyltransferase (R0738)
   UDPglucose -> 1,3-beta-D-Glucan + H+ + UDP  (cytosol)

8. 1,3-beta-Glucan glucohydrolase (R0736)
   1,3-beta-D-Glucan + H2O -> D-glucose  (cytosol)

9. Sucrose 6-phosphate fructohydrolase (R0741)
   H2O + Sucrose 6-phosphate <-> D-Fructose + D-Glucose 6-phosphate  (cytosol)

10. UDPglucose:D-glucose-6-phosphate 1-alpha-D-glucosyltransferase (R0733)
   D-Glucose 6-phosphate + UDPglucose -> H+ + alpha,alpha'-Trehalose 6-phosphate + UDP  (cytosol)

11. Trehalose-6-phosphate phosphohydrolase (R0734)
   H2O + alpha,alpha'-Trehalose 6-phosphate -> Phosphate + Trehalose  (cytosol)

12. alpha,alpha-trehalose glucohydrolase (R0724)
   H2O + Trehalose -> 2 D-glucose  (cytosol)